One subsystem of Path2Models BMID000000141167, a genome-scale metabolic model of Thermobifida fusca (strain YX): 2 reactions and 1 gene.
The model assigns no subsystems; reactions are grouped by the KEGG pathway of their KEGG reaction, so a group may be only a fragment of its pathway. Arrows are two-way because the pipeline did not curate directions.

reaction | equation | compartment | EC | gene rule | PMID
3alpha,7alpha-dihydroxy-5beta-cholestanoyl-CoA 25-epimerase | (25R)-3alpha,7alpha-dihydroxy-5beta-cholestan-26-oyl-CoA(4-) <-> (25S)-3α,7α-dihydroxy-5β-cholestanoyl-CoA | intracellular | 5.1.99.4 | TFU_RS01980 | -
3alpha,7alpha,12alpha-trihydroxy-5beta-cholestan-26-oyl-CoA 25-epimerase | (25R)-3alpha,7alpha,12alpha-trihydroxy-5beta-cholestan-26-oyl-CoA(4-) <-> (25S)-3α,7α,12α-trihydroxy-5β-cholestanoyl-CoA | intracellular | 5.1.99.4 | TFU_RS01980 | -

Subsystem: Primary bile acid biosynthesis